One subsystem of 2026.10 (emmamglass/ProbioticsAndWomensHealth), a genome-scale metabolic model of Thermoactinomyces vulgaris: 18 reactions and 21 genes.
The model file names no subsystems; reactions are grouped by the subsystem or pathway that their identifiers have in BiGG, VMH, KEGG or MetaCyc, so a group may be only a fragment of its pathway.
Gene identifiers with a prefix, such as ldn:H9L06_04415, appear to be sequence matches in KEGG and can belong to other species.

reaction | equation | compartment | EC | gene rule | PMID
L-aspartate:NADP+ oxidoreductase (deaminating) | NADP + L-Aspartate ⇌ Iminoaspartate + NADPH + H+ | cytosol | 1.4.1.21 | ldn:H9L06_04415 | -
L-aspartate:NAD+ oxidoreductase (deaminating) | NAD + L-Aspartate ⇌ NADH + H+ + Iminoaspartate | cytosol | 1.4.1.21 | ldn:H9L06_04415 | -
Quinolinate Synthase | Glycerone-phosphate + Iminoaspartate → Quinolinate + 2 H2O + Phosphate + H+ | cytosol | 2.5.1.72 | saga:M5M_19155 or tvu:AB849_007360 | -
NAD diphosphatase | H2O + NAD → AMP + 2 H+ + Nicotinamide ribonucleotide | cytosol | 3.6.1.22, 3.6.1.9 | adp:NCTC12871_00084 | -
Nicotinamide ribonucleotide phosphohydrolase | Nicotinamide ribonucleotide + H2O ⇌ Phosphate + N-Ribosylnicotinamide | cytosol | 3.1.3.5 | kyr:CVV65_08625 or bana:BARAN1_0251 or tvu:AB849_002530 or bpu:BPUM_0870 | -
N-Ribosylnicotinamide:orthophosphate ribosyltransferase | N-Ribosylnicotinamide + Phosphate ⇌ Nicotinamide + H+ + Ribose 1-phosphate | cytosol | 2.4.2.1 | tvu:AB849_011005 or tvu:AB849_012280 | -
Nicotinate D-ribonucleoside:orthophosphate ribosyltransferase | Nicotinate D-ribonucleoside + Phosphate ⇌ Niacin + H+ + Ribose 1-phosphate | cytosol | 2.4.2.1 | tvu:AB849_011005 or tvu:AB849_012280 | -
Nicotinate Phosphoribosyltransferase | PPi + Nicotinate ribonucleotide ⇌ PRPP + Niacin | cytosol | 2.4.2.11 | aaxa:NCTC10138_01451 or tvu:AB849_002545 | -
ATP:N-ribosylnicotinamide 5'-phosphotransferase | ATP + N-Ribosylnicotinamide ⇌ ADP + H+ + Nicotinamide ribonucleotide | cytosol | 2.7.1.22 | smf:Smon_0517 | -
Atp:Nicotinamide-Nucleotide Adenylyltransferase, Nucleus | ATP + Nicotinamide ribonucleotide ⇌ NAD + PPi | cytosol | 2.7.7.1, 2.7.7.18 | tvu:AB849_008620 or mul:MUL_3692 or smf:Smon_0517 or clt:CM240_1495 | -
Nicotinamide-D-ribonucleotide amidohydrolase | H2O + Nicotinamide ribonucleotide ⇌ NH3 + Nicotinate ribonucleotide | cytosol | 3.5.1.42 | tvu:AB849_010560 | -
Nicotinate D-ribonucleotide phosphohydrolase | H2O + Nicotinate ribonucleotide → Phosphate + Nicotinate D-ribonucleoside | cytosol | 3.1.3.5 | kyr:CVV65_08625 or bana:BARAN1_0251 or tvu:AB849_002530 or bpu:BPUM_0870 | -
Atp:Nicotinamide-Nucleotide Adenylyltransferase, Nucleus | ATP + Nicotinate ribonucleotide → PPi + Deamido-NAD | cytosol | 2.7.7.1, 2.7.7.18 | tvu:AB849_008620 or mul:MUL_3692 or smf:Smon_0517 or clt:CM240_1495 | -
Nad(+) Synthetase | Deamido-NAD + ATP + NH3 → NAD + PPi + AMP + 2 H+ | cytosol | 6.3.1.5, 6.3.5.1 | tvu:AB849_012890 | -
Deamino-NAD+ nucleotidohydrolase | H2O + Deamido-NAD ⇌ AMP + 2 H+ + Nicotinate ribonucleotide | cytosol | 3.6.1.22, 3.6.1.9 | adp:NCTC12871_00084 | -
L-Aspartate Oxidase | O2 + L-Aspartate → H2O2 + Iminoaspartate | cytosol | 1.4.3.16 | tvu:AB849_007350 | -
2,5-Dihydroxypyridine:Oxygen 5,6-Oxidoreductase | 2,5-Dihydroxypyridine + O2 → N-Formyl maleamic acid + H+ | cytosol | 1.13.11.9 | has:Halsa_0295 | -
Rxnbwi-19.X | ATP + NAD ⇌ NADP + ADP + H+ | cytosol | 2.7.1.23 | tvu:AB849_012485 | -

Subsystem: Nicotinate and nicotinamide metabolism